Pathway: Ribosome - Bacillus sp. PM8313
KEGG pathway bapm03010
Organism: Bacillus sp. PM8313 (Prokaryotes > Bacteria > Bacilli > Caryophanales)
Genes are placed on KEGG's reference pathway by orthology. The organism may not use every step.
Only part of this genome's gene assignments is listed here.
Class: Genetic Information Processing > Translation

## Genes
  rplK (K9N56_00675): large subunit ribosomal protein L11 [K02867]
  rplX (K9N56_00795): large subunit ribosomal protein L24 [K02895]
  rpmB (K9N56_09065): large subunit ribosomal protein L28 [K02902]
  rplC (K9N56_00740): large subunit ribosomal protein L3 [K02906]
  rpmG (K9N56_00660): large subunit ribosomal protein L33 [K02913]
  rpmG (K9N56_14545): large subunit ribosomal protein L33 [K02913]
  rpmG (K9N56_15110): large subunit ribosomal protein L33 [K02913]
  rpmJ (K9N56_00865): large subunit ribosomal protein L36 [K02919]
  rplI (K9N56_23325): large subunit ribosomal protein L9 [K02939]
  rpsS (K9N56_00760): small subunit ribosomal protein S19 [K02965]
  rpsB (K9N56_09400): small subunit ribosomal protein S2 [K02967]
  rpsF (K9N56_23370): small subunit ribosomal protein S6 [K02990]
